sucrose biosynthesis III in an organism or community that the file does not name
Subsystem of output (mishakula-group/BioEMMA_article), a genome-scale metabolic model of an organism or community that the file does not name. It holds 4 reactions and 2 genes.

reaction | equation | compartment | EC | gene rule | PMID
D-glucose-6-phosphate aldose-ketose-isomerase | D-glucose-6-phosphate <-> D-fructose-6-phosphate | cytosol | 5.3.1.9 | BJKHBEAE_00894 or BJKHBEAE_01707 | -
beta-D-Glucose 6-phosphate ketol-isomerase | beta-D-Glucose 6-phosphate <-> D-fructose-6-phosphate | cytosol | 5.3.1.9 | BJKHBEAE_00894 or BJKHBEAE_01707 | -
alpha-D-Glucose 6-phosphate ketol-isomerase | D-glucose-6-phosphate <-> beta-D-Glucose 6-phosphate | cytosol | 5.3.1.9 | BJKHBEAE_00894 or BJKHBEAE_01707 | -
alpha-D-Glucose 6-phosphate ketol-isomerase | 6-O-phosphonato-alpha-D-glucopyranose <-> 6-O-phosphonato-beta-D-fructofuranose | cytosol | 5.3.1.9 | BJKHBEAE_00894 or BJKHBEAE_01707 | -